A KEGG organism pathway
Organism: Streptomyces sp. SCPE 10
Projected from a reference pathway through KEGG orthologs, so not all of it need apply to this organism.
Only part of this genome's gene assignments is listed here.

Reaction sequence 1 (genes listed for only part of it):
1) D-Fructose 6-phosphate <=> D-Glucosamine 6-phosphate. Reaction R00768.
2) D-Glucosamine 6-phosphate <=> alpha-D-Glucosamine 1-phosphate. Reaction R02060.
3) alpha-D-Glucosamine 1-phosphate <=> N-Acetyl-alpha-D-glucosamine 1-phosphate. Acetyl-CoA + alpha-D-Glucosamine 1-phosphate <=> CoA + N-Acetyl-alpha-D-glucosamine 1-phosphate (R05332, EC 2.3.1.157). Catalysed by bifunctional UDP-N-acetylglucosamine pyrophosphorylase / glucosamine-1-phosphate N-acetyltransferase: glmU (ACSP97_15425).
4) N-Acetyl-alpha-D-glucosamine 1-phosphate <=> UDP-N-acetyl-alpha-D-glucosamine. UTP + N-Acetyl-alpha-D-glucosamine 1-phosphate <=> Diphosphate + UDP-N-acetyl-alpha-D-glucosamine (R00416, EC 2.7.7.23). Catalysed by bifunctional UDP-N-acetylglucosamine pyrophosphorylase / glucosamine-1-phosphate N-acetyltransferase: glmU.

Reaction sequence 2 (genes listed for only part of it):
1) Glycine + Lipoylprotein <=> [Protein]-S8-aminomethyldihydrolipoyllysine + CO2. Reaction R03425.
2) [Protein]-S8-aminomethyldihydrolipoyllysine + Tetrahydrofolate <=> Dihydrolipoylprotein + 5,10-Methylenetetrahydrofolate + Ammonia (R04125, EC 2.1.2.10). Catalysed by glycine cleavage system T protein (aminomethyltransferase): gcvT (ACSP97_24705).
3) Dihydrolipoylprotein <=> Lipoylprotein. Dihydrolipoylprotein + NAD+ <=> Lipoylprotein + NADH + H+ (R03815, EC 1.8.1.4). Catalysed by dihydrolipoyl dehydrogenase: lpdA (ACSP97_10855), lpdA (ACSP97_27905).
4) From the substrate of step 2: Glycine + Tetrahydrofolate <=> Ammonia + 5,10-Methylenetetrahydrofolate. Glycine + Tetrahydrofolate + NAD+ <=> 5,10-Methylenetetrahydrofolate + Ammonia + CO2 + NADH + H+ (R01221, EC 1.4.1.27). Catalysed by dihydrolipoyl dehydrogenase: lpdA; glycine cleavage system T protein (aminomethyltransferase): gcvT.

Reaction sequence 3 (genes listed for only part of it):
1) beta-D-Glucose 6-phosphate <=> D-Glucono-1,5-lactone 6-phosphate. Reaction R02736 or R10907.
2) D-Glucono-1,5-lactone 6-phosphate <=> 6-Phospho-D-gluconate. Reaction R02035.
3) 6-Phospho-D-gluconate <=> D-Ribulose 5-phosphate. 6-Phospho-D-gluconate + NADP+ <=> D-Ribulose 5-phosphate + CO2 + NADPH + H+ (R01528, EC 1.1.1.44). Catalysed by 6-phosphogluconate dehydrogenase: gnd (ACSP97_18045), gnd (ACSP97_29665), gndA (ACSP97_31880). Alternatively: 6-Phospho-D-gluconate + NAD+ <=> D-Ribulose 5-phosphate + CO2 + NADH + H+ (R10221, EC 1.1.1.343). Catalysed by 6-phosphogluconate dehydrogenase: gnd, gndA.

Reaction sequence 4 (genes listed for only part of it):
1) alpha-D-Glucose <=> alpha-D-Glucose 6-phosphate. Polyphosphate + alpha-D-Glucose <=> Polyphosphate + alpha-D-Glucose 6-phosphate (R02189, EC 2.7.1.63). Catalysed by polyphosphate glucokinase: ppgK (ACSP97_22815).
2) alpha-D-Glucose 6-phosphate <=> D-Glucose 1-phosphate. D-Glucose 1-phosphate <=> alpha-D-Glucose 6-phosphate (R00959, EC 5.4.2.2). Catalysed by phosphoglucomutase: pgm (ACSP97_03190).
3) D-Glucose 1-phosphate <=> UDP-glucose. Reaction R00289.

Further reactions:
Acetyl-[acyl-carrier protein] + Malonyl-[acyl-carrier protein] <=> Acetoacetyl-[acp]. Acetyl-[acyl-carrier protein] + Malonyl-[acyl-carrier protein] <=> Acetoacetyl-[acp] + CO2 + Acyl-carrier protein (R04355, EC 2.3.1.179). Catalysed by 3-oxoacyl-[acyl-carrier-protein] synthase II: fabF (ACSP97_11935).
Butyryl-[acp] + Malonyl-[acyl-carrier protein] <=> 3-Oxohexanoyl-[acp]. Butyryl-[acp] + Malonyl-[acyl-carrier protein] <=> 3-Oxohexanoyl-[acp] + CO2 + Acyl-carrier protein (R04952, EC 2.3.1.179). Catalysed by 3-oxoacyl-[acyl-carrier-protein] synthase II: fabF.
Hexanoyl-[acp] + Malonyl-[acyl-carrier protein] <=> 3-Oxooctanoyl-[acp]. Hexanoyl-[acp] + Malonyl-[acyl-carrier protein] <=> 3-Oxooctanoyl-[acp] + CO2 + Acyl-carrier protein (R04957, EC 2.3.1.179). Catalysed by 3-oxoacyl-[acyl-carrier-protein] synthase II: fabF.
Octanoyl-[acp] + Malonyl-[acyl-carrier protein] <=> 3-Oxodecanoyl-[acp]. Octanoyl-[acp] + Malonyl-[acyl-carrier protein] <=> 3-Oxodecanoyl-[acp] + CO2 + Acyl-carrier protein (R04960, EC 2.3.1.179). Catalysed by 3-oxoacyl-[acyl-carrier-protein] synthase II: fabF.
Decanoyl-[acp] + Malonyl-[acyl-carrier protein] <=> 3-Oxododecanoyl-[acp]. Decanoyl-[acp] + Malonyl-[acyl-carrier protein] <=> 3-Oxododecanoyl-[acp] + CO2 + Acyl-carrier protein (R04963, EC 2.3.1.179). Catalysed by 3-oxoacyl-[acyl-carrier-protein] synthase II: fabF.
Dodecanoyl-[acyl-carrier protein] + Malonyl-[acyl-carrier protein] <=> 3-Oxotetradecanoyl-[acp]. Dodecanoyl-[acyl-carrier protein] + Malonyl-[acyl-carrier protein] <=> 3-Oxotetradecanoyl-[acp] + CO2 + Acyl-carrier protein (R04726, EC 2.3.1.179). Catalysed by 3-oxoacyl-[acyl-carrier-protein] synthase II: fabF.
Tetradecanoyl-[acp] + Malonyl-[acyl-carrier protein] <=> 3-Oxohexadecanoyl-[acp]. Tetradecanoyl-[acp] + Malonyl-[acyl-carrier protein] <=> 3-Oxohexadecanoyl-[acp] + CO2 + Acyl-carrier protein (R04968, EC 2.3.1.179). Catalysed by 3-oxoacyl-[acyl-carrier-protein] synthase II: fabF.
Succinate <=> Succinyl-CoA. ATP + Succinate + CoA <=> ADP + Orthophosphate + Succinyl-CoA (R00405, EC 6.2.1.5). Catalysed by succinyl-CoA synthetase alpha subunit: sucD (ACSP97_21840); succinyl-CoA synthetase beta subunit: sucC (ACSP97_21835).
D-Glyceraldehyde 3-phosphate <=> Glycerone phosphate (R01015, EC 5.3.1.1). Catalysed by triosephosphate isomerase (TIM): tpiA (ACSP97_09640).
6-(Hydroxymethyl)-7,8-dihydropterin <=> 6-Hydroxymethyl-7,8-dihydropterin diphosphate. ATP + 6-(Hydroxymethyl)-7,8-dihydropterin <=> AMP + 6-Hydroxymethyl-7,8-dihydropterin diphosphate (R03503, EC 2.7.6.3). Catalysed by 2-amino-4-hydroxy-6-hydroxymethyldihydropteridine diphosphokinase: folK (ACSP97_19995).
6-(Hydroxymethyl)-7,8-dihydropterin <=> Dihydropteroate. 6-(Hydroxymethyl)-7,8-dihydropterin + 4-Aminobenzoate <=> Dihydropteroate + H2O (R03066, EC 2.5.1.15). Catalysed by dihydropteroate synthase: folP (ACSP97_20010).
6-Hydroxymethyl-7,8-dihydropterin diphosphate <=> Dihydropteroate. 6-Hydroxymethyl-7,8-dihydropterin diphosphate + 4-Aminobenzoate <=> Diphosphate + Dihydropteroate (R03067, EC 2.5.1.15). Catalysed by dihydropteroate synthase: folP.
L-Methionine <=> S-Adenosyl-L-methionine. Orthophosphate + Diphosphate + S-Adenosyl-L-methionine <=> ATP + L-Methionine + H2O (R00177, EC 2.5.1.6). Catalysed by S-adenosylmethionine synthetase: metK (ACSP97_01910), metK (ACSP97_07340).
S-Methyl-5-thio-D-ribose 1-phosphate <=> S-Methyl-5-thio-D-ribulose 1-phosphate (R04420, EC 5.3.1.23). Catalysed by methylthioribose-1-phosphate isomerase: mtnA (ACSP97_14855).
Cobalt-sirohydrochlorin <=> Cobalt-factor III. Cobalt-sirohydrochlorin + S-Adenosyl-L-methionine <=> Cobalt-factor III + S-Adenosyl-L-homocysteine (R05808, EC 2.1.1.151). Catalysed by precorrin-2/cobalt-factor-2 C20-methyltransferase: cobI (ACSP97_09280).
Cobalt-factor III <=> Cobalt-precorrin 4. S-Adenosyl-L-methionine + Cobalt-factor III + Reduced acceptor <=> S-Adenosyl-L-homocysteine + Cobalt-precorrin 4 + Acceptor (R11580, EC 2.1.1.272). Catalysed by cobalt-precorrin 5A hydrolase / cobalt-factor III methyltransferase / precorrin-3B C17-methyltransferase: cobJ (ACSP97_09300).
Cobalt-precorrin 5A <=> Cobalt-precorrin 5B. Cobalt-precorrin 5A + H2O <=> Cobalt-precorrin 5B + Acetaldehyde (R07772, EC 3.7.1.12). Catalysed by cobalt-precorrin 5A hydrolase / cobalt-factor III methyltransferase / precorrin-3B C17-methyltransferase: cobJ.
5'-Phosphoribosyl-N-formylglycinamide <=> 2-(Formamido)-N1-(5'-phosphoribosyl)acetamidine. ATP + 5'-Phosphoribosyl-N-formylglycinamide + L-Glutamine + H2O <=> ADP + Orthophosphate + 2-(Formamido)-N1-(5'-phosphoribosyl)acetamidine + L-Glutamate (R04463, EC 6.3.5.3). Catalysed by phosphoribosylformylglycinamidine synthase subunit PurL: purL (ACSP97_18790).
2-(Formamido)-N1-(5'-phosphoribosyl)acetamidine <=> Aminoimidazole ribotide. ATP + 2-(Formamido)-N1-(5'-phosphoribosyl)acetamidine <=> ADP + Orthophosphate + Aminoimidazole ribotide (R04208, EC 6.3.3.1). Catalysed by phosphoribosylformylglycinamidine cyclo-ligase: purM (ACSP97_18815).
Phosphoenolpyruvate <=> Pyruvate. ATP + Pyruvate <=> ADP + Phosphoenolpyruvate (R00200, EC 2.7.1.40). Catalysed by pyruvate kinase: pyk (ACSP97_10005), pyk (ACSP97_24450).
Precorrin 2 <=> Precorrin 3A. S-Adenosyl-L-methionine + Precorrin 2 <=> S-Adenosyl-L-homocysteine + Precorrin 3A + H+ (R03948, EC 2.1.1.130). Catalysed by precorrin-2/cobalt-factor-2 C20-methyltransferase: cobI.
Precorrin 3B <=> Precorrin 4. S-Adenosyl-L-methionine + Precorrin 3B <=> S-Adenosyl-L-homocysteine + Precorrin 4 (R05180, EC 2.1.1.131). Catalysed by cobalt-precorrin 5A hydrolase / cobalt-factor III methyltransferase / precorrin-3B C17-methyltransferase: cobJ.
L-Glutamate <=> L-Glutamyl-tRNA(Glu). tRNA(Glu) + L-Glutamate + ATP <=> L-Glutamyl-tRNA(Glu) + Diphosphate + AMP (R05578, EC 6.1.1.17). Catalysed by glutamyl-tRNA synthetase: gltX (ACSP97_25135).
Malonyl-[acp] methyl ester <=> 3-Ketoglutaryl-[acp] methyl ester. Malonyl-[acp] methyl ester + Malonyl-[acyl-carrier protein] <=> 3-Ketoglutaryl-[acp] methyl ester + CO2 + Acyl-carrier protein (R10115, EC 2.3.1.179). Catalysed by 3-oxoacyl-[acyl-carrier-protein] synthase II: fabF.
Glutaryl-[acp] methyl ester <=> 3-Ketopimeloyl-[acp] methyl ester. Glutaryl-[acp] methyl ester + Malonyl-[acyl-carrier protein] <=> 3-Ketopimeloyl-[acp] methyl ester + CO2 + Acyl-carrier protein (R10119, EC 2.3.1.179). Catalysed by 3-oxoacyl-[acyl-carrier-protein] synthase II: fabF.
(2S,4S)-4-Hydroxy-2,3,4,5-tetrahydrodipicolinate <=> 2,3,4,5-Tetrahydrodipicolinate. 2,3,4,5-Tetrahydrodipicolinate + NAD+ + H2O <=> (2S,4S)-4-Hydroxy-2,3,4,5-tetrahydrodipicolinate + NADH + H+ (R04198, EC 1.17.1.8). Catalysed by 4-hydroxy-tetrahydrodipicolinate reductase: dapB (ACSP97_25930).
(2S,4S)-4-Hydroxy-2,3,4,5-tetrahydrodipicolinate <=> 2,3,4,5-Tetrahydrodipicolinate. 2,3,4,5-Tetrahydrodipicolinate + NADP+ + H2O <=> (2S,4S)-4-Hydroxy-2,3,4,5-tetrahydrodipicolinate + NADPH + H+ (R04199, EC 1.17.1.8). Catalysed by 4-hydroxy-tetrahydrodipicolinate reductase: dapB.
LL-2,6-Diaminoheptanedioate <=> meso-2,6-Diaminoheptanedioate (R02735, EC 5.1.1.7). Catalysed by diaminopimelate epimerase: dapF (ACSP97_26200).
2,3,4,5-Tetrahydrodipicolinate <=> N-Succinyl-2-L-amino-6-oxoheptanedioate. Succinyl-CoA + 2,3,4,5-Tetrahydrodipicolinate + H2O <=> CoA + N-Succinyl-2-L-amino-6-oxoheptanedioate (R04365, EC 2.3.1.117). Catalysed by 2,3,4,5-tetrahydropyridine-2,6-dicarboxylate N-succinyltransferase: dapD (ACSP97_09505).
4-Methyl-2-oxopentanoate + Thiamin diphosphate <=> 3-Methyl-1-hydroxybutyl-ThPP + CO2 (R07601, EC 1.2.4.4). Catalysed by 2-oxoisovalerate dehydrogenase E1 component subunit alpha: pdhA (ACSP97_17730), pdhA (ACSP97_17790).
3-Methyl-1-hydroxybutyl-ThPP + Enzyme N6-(lipoyl)lysine <=> [Dihydrolipoyllysine-residue (2-methylpropanoyl)transferase] S-(3-methylbutanoyl)dihydrolipoyllysine + Thiamin diphosphate (R07602, EC 1.2.4.4). Catalysed by 2-oxoisovalerate dehydrogenase E1 component subunit alpha: pdhA.
Enzyme N6-(dihydrolipoyl)lysine <=> Enzyme N6-(lipoyl)lysine. Enzyme N6-(dihydrolipoyl)lysine + NAD+ <=> Enzyme N6-(lipoyl)lysine + NADH + H+ (R07618, EC 1.8.1.4). Catalysed by dihydrolipoyl dehydrogenase: lpdA.
N-Acetyl-L-glutamate <=> N-Acetyl-L-glutamate 5-phosphate. ATP + N-Acetyl-L-glutamate <=> ADP + N-Acetyl-L-glutamate 5-phosphate (R02649, EC 2.7.2.8). Catalysed by acetylglutamate kinase: argB (ACSP97_07905).
N-Acetyl-L-glutamate 5-phosphate <=> N-Acetyl-L-glutamate 5-semialdehyde. N-Acetyl-L-glutamate 5-semialdehyde + Orthophosphate + NADP+ <=> N-Acetyl-L-glutamate 5-phosphate + NADPH + H+ (R03443, EC 1.2.1.38). Catalysed by N-acetyl-gamma-glutamyl-phosphate reductase: argC (ACSP97_07915).
7-Carboxy-7-carbaguanine <=> 7-Cyano-7-carbaguanine. 2 ATP + Ammonia + 7-Carboxy-7-carbaguanine <=> 2 AMP + 2 Diphosphate + 7-Cyano-7-carbaguanine (R09978, EC 6.3.4.20). Catalysed by 7-cyano-7-deazaguanine synthase: queC (ACSP97_12190).
2-Dehydro-3-deoxy-D-arabino-heptonate 7-phosphate <=> 3-Dehydroquinate. 2-Dehydro-3-deoxy-D-arabino-heptonate 7-phosphate <=> 3-Dehydroquinate + Orthophosphate (R03083, EC 4.2.3.4). Catalysed by 3-dehydroquinate synthase: aroB (ACSP97_07430).
Hypoxanthine <=> Xanthine. Hypoxanthine + NAD+ + H2O <=> Xanthine + NADH + H+ (R01768, EC 1.17.1.4). Catalysed by xanthine dehydrogenase YagT iron-sulfur-binding subunit: ACSP97_02665.
Xanthine <=> Urate. Xanthine + NAD+ + H2O <=> Urate + NADH + H+ (R02103, EC 1.17.1.4). Catalysed by xanthine dehydrogenase YagT iron-sulfur-binding subunit: ACSP97_02665.
Orotate + 5-Phospho-alpha-D-ribose 1-diphosphate <=> Orotidine 5'-phosphate. Orotidine 5'-phosphate + Diphosphate <=> Orotate + 5-Phospho-alpha-D-ribose 1-diphosphate (R01870, EC 2.4.2.10). Catalysed by orotate phosphoribosyltransferase: pyrE (ACSP97_17125).
Urocanate <=> 4-Imidazolone-5-propanoate. 4-Imidazolone-5-propanoate <=> Urocanate + H2O (R02914, EC 4.2.1.49). Catalysed by urocanate hydratase: hutU (ACSP97_15130).
(2S)-Lactyl-2-diphospho-5'-guanosine + 7,8-Didemethyl-8-hydroxy-5-deazariboflavin <=> Coenzyme F420-0. 7,8-Didemethyl-8-hydroxy-5-deazariboflavin + (2S)-Lactyl-2-diphospho-5'-guanosine <=> Coenzyme F420-0 + GMP (R09398, EC 2.7.8.28). Catalysed by LPPG:FO 2-phospho-L-lactate transferase: cofD (ACSP97_14975).
Allantoate <=> Urea. Allantoate + H2O <=> (S)-Ureidoglycolate + Urea (R02422, EC 3.5.3.4). Catalysed by allantoicase: alc (ACSP97_28435).
dTMP <=> dTDP. ATP + dTMP <=> ADP + dTDP (R02094, EC 2.7.4.9). Catalysed by dTMP kinase: tmk (ACSP97_19765).
L-Glutamate + L-Cysteine <=> gamma-L-Glutamyl-L-cysteine. ATP + L-Glutamate + L-Cysteine <=> ADP + Orthophosphate + gamma-L-Glutamyl-L-cysteine (R00894, EC 6.3.2.2). Catalysed by glutamate---cysteine ligase: egtA (ACSP97_32100).
Xanthosine 5'-phosphate <=> GMP. ATP + Xanthosine 5'-phosphate + Ammonia <=> AMP + Diphosphate + GMP (R01230, EC 6.3.5.2). Catalysed by GMP synthase (glutamine-hydrolysing): guaA (ACSP97_21730).
Xanthosine 5'-phosphate <=> GMP. ATP + Xanthosine 5'-phosphate + L-Glutamine + H2O <=> AMP + Diphosphate + GMP + L-Glutamate (R01231, EC 6.3.5.2). Catalysed by GMP synthase (glutamine-hydrolysing): guaA.
Sulfate <=> Adenylyl sulfate. ATP + Sulfate <=> Diphosphate + Adenylyl sulfate (R00529, EC 2.7.7.4). Catalysed by sulfate adenylyltransferase subunit 2: cysD (ACSP97_27975).
cis-4-Hydroxy-D-proline <=> 1-Pyrroline-4-hydroxy-2-carboxylate. cis-4-Hydroxy-D-proline + Acceptor <=> 1-Pyrroline-4-hydroxy-2-carboxylate + Reduced acceptor (R11428, EC 1.5.99.-). Catalysed by D-hydroxyproline dehydrogenase subunit alpha: ACSP97_05940.
O-Phospho-L-serine <=> L-Serine. O-Phospho-L-serine + H2O <=> L-Serine + Orthophosphate (R00582, EC 3.1.3.3). Catalysed by phosphoserine phosphatase: serB (ACSP97_09045).
Starch <=> D-Glucose 1-phosphate. Starch + Orthophosphate <=> Amylose + D-Glucose 1-phosphate (R02111, EC 2.4.1.1). Catalysed by 4-alpha-glucanotransferase: malQ (ACSP97_13200).
D-Glucose 1-phosphate <=> D-Glucose 6-phosphate (R08639, EC 5.4.2.2). Catalysed by phosphoglucomutase: pgm.
Ubiquinone + NADH + H+ => Ubiquinol + NAD+. Ubiquinone + NADH + H+ + 4 H+ <=> Ubiquinol + NAD+ + 4 H+ (R11945, EC 7.1.1.2). Catalysed by NADH-quinone oxidoreductase subunit F: nuoF (ACSP97_20800).
D-Ribose 5-phosphate + D-Glyceraldehyde 3-phosphate + L-Glutamine <=> Pyridoxal phosphate. D-Ribose 5-phosphate + D-Glyceraldehyde 3-phosphate + L-Glutamine <=> Pyridoxal phosphate + L-Glutamate + 3 H2O + Orthophosphate (R10089, EC 4.3.3.6). Catalysed by pyridoxal 5'-phosphate synthase pdxS subunit: pdxS (ACSP97_07565).
2-Oxoadipate <=> Glutaryl-CoA. 2-Oxoadipate + CoA + NAD+ <=> Glutaryl-CoA + CO2 + NADH + H+ (R01933, EC 1.2.1.-). Catalysed by dihydrolipoyl dehydrogenase: lpdA.
Malonyl-[acyl-carrier protein] + Hexadecanoyl-[acp] <=> 3-Oxostearoyl-[acp]. Hexadecanoyl-[acp] + Malonyl-[acyl-carrier protein] <=> 3-Oxostearoyl-[acp] + Acyl-carrier protein + CO2 (R07762, EC 2.3.1.179). Catalysed by 3-oxoacyl-[acyl-carrier-protein] synthase II: fabF.
Fumarate <=> L-Aspartate. L-Aspartate <=> Fumarate + Ammonia (R00490, EC 4.3.1.1). Catalysed by aspartate ammonia-lyase: aspA (ACSP97_04325).
Pyruvate <=> Acetyl-CoA. Pyruvate + CoA + NAD+ <=> Acetyl-CoA + CO2 + NADH + H+ (R00209, EC 1.2.1.104). Catalysed by dihydrolipoyl dehydrogenase: lpdA.
Phosphoenolpyruvate <=> Pyruvate. Nucleoside triphosphate + Pyruvate <=> NDP + Phosphoenolpyruvate (R02320, EC 2.7.1.40). Catalysed by pyruvate kinase: pyk.
Enolpyruvoyl-2-diphospho-5'-guanosine <=> Dehydro coenzyme F420-0. Enolpyruvoyl-2-diphospho-5'-guanosine + 7,8-Didemethyl-8-hydroxy-5-deazariboflavin <=> GMP + Dehydro coenzyme F420-0 (R12648, EC 2.7.8.28). Catalysed by LPPG:FO 2-phospho-L-lactate transferase: cofD.
2-Oxoglutarate <=> Succinyl-CoA. 2-Oxoglutarate + CoA + NAD+ <=> Succinyl-CoA + CO2 + NADH + H+ (R08549, EC 1.2.1.105). Catalysed by dihydrolipoyl dehydrogenase: lpdA.
Itaconate <=> Itaconyl-CoA. ATP + Itaconate + CoA <=> ADP + Orthophosphate + Itaconyl-CoA (R02404, EC 6.2.1.5). Catalysed by succinyl-CoA synthetase alpha subunit: sucD; succinyl-CoA synthetase beta subunit: sucC.
2-Deoxy-5-keto-D-gluconic acid 6-phosphate <=> 2-Deoxy-5-keto-D-gluconic acid. 2-Deoxy-5-keto-D-gluconic acid + ATP <=> 2-Deoxy-5-keto-D-gluconic acid 6-phosphate + ADP (R05661, EC 2.7.1.92). Catalysed by 5-dehydro-2-deoxygluconokinase: iolC (ACSP97_13635).
GDP <=> GTP. GTP + Pyruvate <=> GDP + Phosphoenolpyruvate (R00430, EC 2.7.1.40). Catalysed by pyruvate kinase: pyk.
Guanine <=> GMP. GMP + Diphosphate <=> Guanine + 5-Phospho-alpha-D-ribose 1-diphosphate (R01229, EC 2.4.2.8). Catalysed by hypoxanthine phosphoribosyltransferase: hpt (ACSP97_19975).
Xanthine <=> Xanthosine 5'-phosphate. Xanthosine 5'-phosphate + Diphosphate <=> Xanthine + 5-Phospho-alpha-D-ribose 1-diphosphate (R02142, EC 2.4.2.8). Catalysed by hypoxanthine phosphoribosyltransferase: hpt.
Tetrahydrofolate <=> 10-Formyltetrahydrofolate. 10-Formyltetrahydrofolate + H2O <=> Formate + Tetrahydrofolate (R00944, EC 3.5.1.10). Catalysed by formyltetrahydrofolate deformylase: purU (ACSP97_16220).
dATP <=> dADP. dATP + Pyruvate <=> dADP + Phosphoenolpyruvate (R01138, EC 2.7.1.40). Catalysed by pyruvate kinase: pyk.
IMP <=> Hypoxanthine. IMP + Diphosphate <=> Hypoxanthine + 5-Phospho-alpha-D-ribose 1-diphosphate (R01132, EC 2.4.2.8). Catalysed by hypoxanthine phosphoribosyltransferase: hpt.
3-Methyl-2-oxobutanoic acid <=> [Dihydrolipoyllysine-residue (2-methylpropanoyl)transferase] S-(2-methylpropanoyl)dihydrolipoyllysine. 3-Methyl-2-oxobutanoic acid + Enzyme N6-(lipoyl)lysine <=> [Dihydrolipoyllysine-residue (2-methylpropanoyl)transferase] S-(2-methylpropanoyl)dihydrolipoyllysine + CO2 (R01701, EC 1.2.4.4). Catalysed by 2-oxoisovalerate dehydrogenase E1 component subunit alpha: pdhA.
2-Oxobutanoate <=> 2-(alpha-Hydroxypropyl)thiamine diphosphate. 2-Oxobutanoate + Thiamin diphosphate <=> 2-(alpha-Hydroxypropyl)thiamine diphosphate + CO2 (R10996, EC 1.2.4.4). Catalysed by 2-oxoisovalerate dehydrogenase E1 component subunit alpha: pdhA.
2-(alpha-Hydroxypropyl)thiamine diphosphate <=> Enzyme N6-(S-propyldihydrolipoyl)lysine. 2-(alpha-Hydroxypropyl)thiamine diphosphate + Enzyme N6-(lipoyl)lysine <=> Enzyme N6-(S-propyldihydrolipoyl)lysine + Thiamin diphosphate (R10997, EC 1.2.4.4). Catalysed by 2-oxoisovalerate dehydrogenase E1 component subunit alpha: pdhA.
(S)-3-Methyl-2-oxopentanoic acid <=> [Dihydrolipoyllysine-residue (2-methylpropanoyl)transferase] S-(2-methylbutanoyl)dihydrolipoyllysine. (S)-3-Methyl-2-oxopentanoic acid + Enzyme N6-(lipoyl)lysine <=> [Dihydrolipoyllysine-residue (2-methylpropanoyl)transferase] S-(2-methylbutanoyl)dihydrolipoyllysine + CO2 (R04225, EC 1.2.4.4). Catalysed by 2-oxoisovalerate dehydrogenase E1 component subunit alpha: pdhA.
beta-D-Glucose <=> beta-D-Glucose 6-phosphate. Polyphosphate + beta-D-Glucose <=> Polyphosphate + beta-D-Glucose 6-phosphate (R02187, EC 2.7.1.63). Catalysed by polyphosphate glucokinase: ppgK.
dUDP <=> dUMP. ATP + dUMP <=> ADP + dUDP (R02098, EC 2.7.4.9). Catalysed by dTMP kinase: tmk.
alpha-D-Ribose 1-phosphate <=> D-Ribose 5-phosphate (R01057, EC 5.4.2.2). Catalysed by phosphoglucomutase: pgm.
L-Homocysteine <=> L-Methionine. S-Methyl-L-methionine + L-Homocysteine <=> 2 L-Methionine (R11063, EC 2.1.1.10). Catalysed by homocysteine S-methyltransferase: mmuM (ACSP97_28060).
Nicotinate D-ribonucleotide <=> Deamino-NAD+. Deamino-NAD+ + H2O <=> AMP + Nicotinate D-ribonucleotide (R03004, EC 3.6.1.22). Catalysed by NAD+ diphosphatase: nudC (ACSP97_23475).
dGDP <=> dGTP. dGTP + Pyruvate <=> dGDP + Phosphoenolpyruvate (R01858, EC 2.7.1.40). Catalysed by pyruvate kinase: pyk.
Links Enzyme N6-(lipoyl)lysine + 4-Methyl-2-oxopentanoate and [Dihydrolipoyllysine-residue (2-methylpropanoyl)transferase] S-(3-methylbutanoyl)dihydrolipoyllysine. 4-Methyl-2-oxopentanoate + Enzyme N6-(lipoyl)lysine <=> [Dihydrolipoyllysine-residue (2-methylpropanoyl)transferase] S-(3-methylbutanoyl)dihydrolipoyllysine + CO2 (R01702, EC 1.2.4.4). Catalysed by 2-oxoisovalerate dehydrogenase E1 component subunit alpha: pdhA.
Maltose <=> D-Glucose. Amylose + n D-Glucose <=> n Maltose (R05196, EC 2.4.1.25). Catalysed by 4-alpha-glucanotransferase: malQ.
5-Oxoproline <=> L-Glutamate. ATP + 5-Oxoproline + 2 H2O <=> ADP + Orthophosphate + L-Glutamate (R00251, EC 3.5.2.9). Catalysed by 5-oxoprolinase (ATP-hydrolysing): ACSP97_06985.
Nicotinamide D-ribonucleotide <=> NAD+. NAD+ + H2O <=> AMP + Nicotinamide D-ribonucleotide (R00103, EC 3.6.1.22). Catalysed by NAD+ diphosphatase: nudC.
Glutaminyl-tRNA <=> L-Glutamyl-tRNA(Gln). Glutaminyl-tRNA + L-Glutamate + Orthophosphate + ADP <=> L-Glutamyl-tRNA(Gln) + L-Glutamine + ATP + H2O (R03905, EC 6.3.5.7). Catalysed by aspartyl-tRNA(Asn)/glutamyl-tRNA(Gln) amidotransferase subunit B: gatB (ACSP97_24865).
Cobalt-precorrin 3 <=> Cobalt-precorrin 4. Cobalt-precorrin 3 + S-Adenosyl-L-methionine <=> Cobalt-precorrin 4 + S-Adenosyl-L-homocysteine (R05809, EC 2.1.1.131). Catalysed by cobalt-precorrin 5A hydrolase / cobalt-factor III methyltransferase / precorrin-3B C17-methyltransferase: cobJ.
(S)-2-Aminobutanoate <=> gamma-L-Glutamyl-L-2-aminobutyrate. ATP + L-Glutamate + (S)-2-Aminobutanoate <=> ADP + Orthophosphate + gamma-L-Glutamyl-L-2-aminobutyrate (R10993, EC 6.3.2.2). Catalysed by glutamate---cysteine ligase: egtA.
Acyl-[acyl-carrier protein] + Malonyl-[acyl-carrier protein] <=> 3-Oxoacyl-[acyl-carrier protein] + CO2 + Acyl-carrier protein (R02768, EC 2.3.1.179). Catalysed by 3-oxoacyl-[acyl-carrier-protein] synthase II: fabF.

Other genes on the map:
atpA (ACSP97_24215): F-type H+/Na+-transporting ATPase subunit alpha [K02111; EC 7.1.2.2, 7.2.2.1]
qcrA (ACSP97_10700): quinol---cytochrome c reductase iron-sulfur subunit [K03890; EC 7.1.1.8]

Name of this pathway: Metabolic pathways - Streptomyces sp. SCPE 10
KEGG pathway stsc01100
Class: Pathway map

Modules complete in this genome:
De novo purine biosynthesis, PRPP + glutamine => IMP (M00048)
NADH:quinone oxidoreductase, prokaryotes (M00144)
Purine degradation, xanthine => urea (M00546)
Cytochrome bc1 complex respiratory unit (M00151)
F-type ATPase, prokaryotes and chloroplasts (M00157)
UDP-GlcNAc biosynthesis, prokaryotes, Fru-6P => UDP-GlcNAc (M00909)
UDP-MurNAc biosynthesis, Fru-6P => UDP-MurNAc (M00995)
